Retinol metabolism in Ligilactobacillus salivarius
Subsystem of Lactobacillus salivarius strain KLA001 (Tjmoutinho/Lactobacillus), a genome-scale metabolic model of Ligilactobacillus salivarius. It holds 4 reactions and 4 genes.
The model file names no subsystems; reactions are grouped by the subsystem or pathway that their identifiers have in BiGG, VMH, KEGG or MetaCyc, so a group may be only a fragment of its pathway.

reaction | equation | compartment | EC | gene rule | PMID
rxn01701_c: Palmitoyl-CoA:retinol O-acyltransferase | Palmitoyl-CoA + Retinol <=> CoA + Retinol palmitate | cytosol | 2.3.1.76 | 1624__SBML_DOTfSBML_DOT__peg_._257 | -
rxn06160_c: Acyl-CoA:retinol O-acyltransferase | Retinol + Acyl-CoA <=> CoA + H+ + Retinyl ester | cytosol | 2.3.1.76 | 1624__SBML_DOTfSBML_DOT__peg_._257 | -
rxn01530_c: Retinol:NAD+ oxidoreductase | NAD + Retinol <=> NADH + H+ + Retinal | cytosol | 1.1.1.1, 1.1.1.105 | 1624__SBML_DOTfSBML_DOT__peg_._1024 or 1624__SBML_DOTfSBML_DOT__peg_._1894 or 1624__SBML_DOTfSBML_DOT__peg_._2247 | -
rxn11892_c: Palmitoyl-CoA:retinol O-acyltransferase | Palmitoyl-CoA + 11-cis-Retinol <=> CoA + 11-cis-Retinyl palmitate | cytosol | 2.3.1.76 | 1624__SBML_DOTfSBML_DOT__peg_._257 | -